Folate Metabolism in Mycobacterium tuberculosis H37Rv
Subsystem of sMtb_BiGG_Identifiers (Braden-Griebel/mycogeneexplorer), a genome-scale metabolic model of Mycobacterium tuberculosis H37Rv. It holds 8 reactions and 6 genes.
The model file names no subsystems; reactions are grouped by the subsystem or pathway that their identifiers have in BiGG, VMH, KEGG or MetaCyc, so a group may be only a fragment of its pathway.

1. folate reductase, EC 1.5.1.3
   Dihydrofolate + NADP+ <-> Folate + H+ + NADPH  (cytosol)
   Genes: dfrA [Rv2763c]

2. alkaline phosphatase (Dihydroneopterin), EC 3.1.3.1
   2-Amino-4-hydroxy-6-(erythro-1,2,3-trihydroxypropyl)dihydropteridine triphosphate + 3 H2O -> 2-Amino-4-hydroxy-6-(D-erythro-1,2,3-trihydroxypropyl)-7,8-dihydropteridine + 3 Orthophosphate  (cytosol)

3. Glycolaldehyde dehydrogenase, EC 1.2.1.21
   Glycolaldehyde + H2O + NAD+ -> Glycolate + H+ + NADH  (cytosol)

4. methylenetetrahydrofolate dehydrogenase (NADP), EC 1.5.1.5
   5,10-Methylenetetrahydrofolate + NADP+ <-> 5,10-Methenyltetrahydrofolate + NADPH  (cytosol)
   Genes: folD [Rv3356c]

5. methenyltetrahydrofolate cyclohydrolase, EC 1.5.1.15, 3.5.4.9
   H2O + 5,10-Methenyltetrahydrofolate <-> 10-Formyltetrahydrofolate + H+  (cytosol)
   Genes: folD [Rv3356c]

6. formyltetrahydrofolate deformylase, EC 3.5.1.10
   10-Formyltetrahydrofolate + H2O <-> Formate + Tetrahydrofolate  (cytosol)
   Genes: purU [Rv2964]

7. Tetrahydrofolate:L-glutamate gamma-ligase (ADP-forming), EC 6.3.2.17
   ATP + L-Glutamate + Tetrahydrofolate <-> ADP + Orthophosphate + Tetrahydrofolyl-[Glu](2)  (cytosol)
   Genes: folC [Rv2447c]

8. dihydropteroate synthase, EC 2.5.1.15
   4-Aminobenzoate + 2-Amino-4-hydroxy-6-hydroxymethyl-7,8-dihydropteridine -> Dihydropteroate + H2O  (cytosol)
   Genes: folP1 [Rv3608c] or folP2 [Rv1207]